908337.3 (emmamglass/ProbioticsAndWomensHealth), a genome-scale metabolic model of Eremococcus coleocola ACS-139-V-Col8: subsystems with one or two reactions
The model file names no subsystems; reactions are grouped by the subsystem or pathway that their identifiers have in BiGG, VMH, KEGG or MetaCyc, so a group may be only a fragment of its pathway.
The model names genes by KEGG entries, such as abae:CL176_03710. These are probably homologs, not this organism's own genes.

pyruvate fermentation to acetate and lactate I
1. Pyruvate Dehydrogenase (rxn30418_c), EC 1.2.1.-, 1.2.1.M10, 1.2.4.1
   CoA + NAD + Pyruvate ⇌ NADH + Acetyl-CoA + CO2  (cytosol)
   Genes: abae:CL176_03710 or slz:B5P37_05655 or vah:G7081_07465 or abae:CL176_03705 or vte:BHY08_04490 or slz:B5P37_05665 or ooi:A6A10_00450 or slz:B5P37_05650 or abae:CL176_03715

D-Alanine metabolism
1. ALAR (rxn38030_c), EC 5.1.1.1
   L-Alanine ⇌ D-Alanine  (cytosol)
   Genes: abae:CL176_00650
2. ALAALAr (rxn38070_c), EC 6.3.2.4
   ATP + 2 D-Alanine → Ala-Ala + ADP + Phosphate + H+  (cytosol)
   Genes: mbak:MSBR3_3096 or adc:FOC79_02675

Geraniol degradation
1. 3-methylcrotonyl-CoA:acetyl-CoA C-acyltransferase (rxn07884_c), EC 2.3.1.-, 2.3.1.16
   5-Methyl-3-oxo-4-hexenoyl-CoA + CoA ⇌ Dimethylacryloyl-CoA + Acetyl-CoA  (cytosol)
   Genes: carn:FPV25_02850
2. 7-methyl-3-oxo-6-octenoyl-CoA:acetyl-CoA C-acyltransferase (rxn07880_c), EC 2.3.1.-, 2.3.1.16
   7-Methyl-3-oxo-6-octenoyl-CoA + CoA ⇌ 5-Methylhex-4-enoyl-CoA + Acetyl-CoA  (cytosol)
   Genes: carn:FPV25_02850

Ethylbenzene degradation
1. R05506 (rxn33363_c), EC 2.3.1.-, 2.3.1.16
   Benzoyl acetyl-CoA + CoA ⇌ Benzoyl-CoA + Acetyl-CoA  (cytosol)
   Genes: carn:FPV25_02850

glycerol degradation V
1. Phosphoenolpyruvate:glycerone phosphotransferase (rxn00745_c), EC 2.7.1.121
   Phosphoenolpyruvate + Glycerone → Glycerone-phosphate + Pyruvate  (cytosol)
   Genes: alf:CFBP5473_16445 or six:BSY16_5148 or cai:Caci_1098

Chlorocyclohexane and chlorobenzene degradation
1. Chloroacetic acid halidohydrolase (rxn03599_c), EC 3.8.1.2, 3.8.1.3
   Chloroacetic acid + H2O ⇌ Cl- + Glycolate + H+  (cytosol)
   Genes: mpz:Marpi_2116 or spae:E2C16_13965
2. rxn03706 (rxn03706_c), EC 1.13.11.2
   4-Chlorocatechol + O2 → 5-Chloro-2-hydroxymuconic semialdehyde + H+  (cytosol)
   Genes: ssk:SSUD12_1639 or pih:UB51_25735

Limonene and pinene degradation
1. 4-isopropenyl-7-methyloxepan-2-one lactonohydrolase (rxn14136_c), EC 3.1.1.83
   (4S,7R)-4-Isopropenyl-7-methyl-2-oxo-oxepanone + H2O → (3S)-6-Hydroxy-3-isopropenyl-heptanoate + H+  (cytosol)
   Genes: lmoi:VV02_08280 or lmoi:VV02_16325
2. Aldehyde:NAD+ oxidoreductase (rxn04234_c), EC 1.2.1.3
   Perillaldehyde + H2O + NAD ⇌ Perillic acid + NADH + 2 H+  (cytosol)
   Genes: asan:AWM72_02690 or asan:AWM72_05480

Caprolactam degradation
1. epsilon-Caprolactone lactonohydrolase (rxn02663_c), EC 3.1.1.-, 3.1.1.17
   2-Oxepanone + H2O → 6-Hydroxyhexanoate + H+  (cytosol)
   Genes: lmoi:VV02_08280 or lmoi:VV02_16325

Biotin metabolism
1. Biotin:CoA ligase (AMP-forming) (rxn00792_c), EC 6.2.1.11, 6.3.4.10, 6.3.4.11
   BIOT + ATP → Biotinyl-5-AMP + PPi  (cytosol)
   Genes: auh:AWM75_02620 or wci:WS105_0555 or hxa:Halxa_2496
2. Biotinyl-5'-AMP:apo-[carboxylase] ligase (AMP-forming) (rxn06864_c), EC 6.3.4.10, 6.3.4.11, 6.3.4.15
   Apo-[carboxylase] + Biotinyl-5-AMP ⇌ Holo-[carboxylase] + AMP + 2 H+  (cytosol)
   Genes: auh:AWM75_02620 or wci:WS105_0555 or hxa:Halxa_2496

Biosynthesis of unsaturated fatty acids
1. rxn07573 (rxn07573_c), EC 1.1.1.-
   3-Oxostearoyl-CoA + NADPH + H+ ⇌ 3-Hydroxystearoyl-CoA + NADP  (cytosol)
   Genes: aun:AWM73_07955 or saca:FFV09_08860 or asan:AWM72_03575

Butirosin and neomycin biosynthesis
1. FMN reductase (rxn13939_c), EC 1.5.1.-, 1.5.1.29, 1.5.1.38
   FMN + NADPH + H+ ⇌ FMNH2 + NADP  (cytosol)
   Genes: eri:EEI45_08505 or ter:Tery_3252
2. FMNH2:NAD+ oxidoreductase (rxn03974_c), EC 1.5.1.-, 1.5.1.29, 1.5.1.39
   NAD + FMNH2 ⇌ NADH + FMN + H+  (cytosol)
   Genes: ljf:FI9785_1677

Aminoacyl-tRNA biosynthesis
1. Glu-Trna(Gln):L-Glutamine Amido-Ligase(Adp-Forming) (rxn10534_c), EC 6.3.5.7
   L-Glutamine + Glu-tRNA(Gln) + H2O + ATP ⇌ Gln-tRNA(Gln) + ADP + Phosphate + L-Glutamate + H+  (cytosol)
   Genes: abae:CL176_01535 or abae:CL176_01545 or adc:FOC79_02150
2. Asp-tRNA(Asn):L-glutamine amido-ligase (ADP-forming) (rxn11595_c), EC 6.3.5.6
   Asn-tRNA(Asn) + ADP + Phosphate + L-Glutamate + 2 H+ ⇌ Asp-tRNA(Asn) + H2O + ATP + L-Glutamine  (cytosol)
   Genes: abae:CL176_01535 or abae:CL176_01545 or adc:FOC79_02150

beta-Alanine metabolism
1. 3-aminopropanal:NAD+ oxidoreductase (rxn31895_c), EC 1.2.1.-, 1.2.1.19, 1.2.1.3
   3-Aminopropanal + H2O + NAD ⇌ beta-Alanine + NADH + 2 H+  (cytosol)
   Genes: asan:AWM72_02690 or asan:AWM72_05480
2. 3-Hydroxypropionyl-CoA hydro-lyase (rxn32064_c), EC 4.2.1.116, 4.2.1.17
   3-Hydroxypropanoyl-CoA ⇌ H2O + Acrylyl-CoA  (cytosol)
   Genes: dex:HWD60_13890

Histidine metabolism
1. Imidazole acetaldehyde:NAD+ oxidoreductase (rxn32516_c), EC 1.2.1.3
   Imidazole acetaldehyde + H2O + NAD ⇌ 4-Imidazoleacetate + NADH + 2 H+  (cytosol)
   Genes: asan:AWM72_02690 or asan:AWM72_05480

Ascorbate and aldarate metabolism
1. D-Glucuronolactone:NAD+ oxidoreductase (rxn02122_c), EC 1.2.1.3
   Glucurone + 2 H2O + NAD ⇌ D-Glucarate + NADH + 3 H+  (cytosol)
   Genes: asan:AWM72_02690 or asan:AWM72_05480

acetyl-CoA fermentation to butanoate II
1. (S)-3-Hydroxybutanoyl-CoA:NADP+ oxidoreductase (rxn03861_c), EC 1.1.1.157, 1.1.1.36
   3-Hydroxybutanoyl-CoA + NADP ⇌ NADPH + H+ + Acetoacetyl-CoA  (cytosol)
   Genes: vpi:BW732_04700 or vpi:BW732_07150 or vao:FA707_01610

Sphingolipid metabolism
1. Sulfatide sulfohydrolase (rxn06798_c), EC 3.1.6.1, 3.1.6.8
   Sulfatide + H2O ⇌ Sulfate + Cerebroside + H+  (cytosol)
   Genes: vir:X953_15095
2. R06099 (rxn15402_c), EC 3.2.1.23
   LacCer + H2O ⇌ alpha-D-Galactose + Glucocerebroside  (cytosol)
   Genes: sgw:D7D53_05520 or pbk:Back11_57910

Steroid hormone biosynthesis
1. Estrone 3-sulfate sulfohydrolase (rxn02798_c), EC 3.1.6.1, 3.1.6.2
   Estrone 3-sulfate + H2O → Estrone + Sulfate + H+  (cytosol)
   Genes: vir:X953_15095

Taurine and hypotaurine metabolism
1. Acetyl-Coa:Phosphate Acetyltransferase (rxn34298_c), EC 2.3.1.8
   Phosphate + Acetyl-CoA ⇌ Acetylphosphate + CoA  (cytosol)
   Genes: adc:FOC79_06640
2. Acetate Kinase (Ec:2.7.2.1) (rxn34299_c), EC 2.7.2.15
   ATP + Acetate ⇌ ADP + Acetylphosphate  (cytosol)
   Genes: abae:CL176_04885

Styrene degradation
1. Acrylamidase (rxn38278_c), EC 3.5.1.4
   Acrylamide + H2O → Acrylate + NH3  (cytosol)
   Genes: lagg:B0E33_10030 or asan:AWM72_03980
2. rxn03704 (rxn03704_c), EC 1.13.11.2
   3-Vinylcatechol + O2 → 2-Hydroxy-6-oxoocta-2,4,7-trienoate + H+  (cytosol)
   Genes: ssk:SSUD12_1639 or pih:UB51_25735

Cyanoamino acid metabolism
1. (R)-Prunasin beta-D-glucohydrolase (rxn15343_c), EC 3.2.1.118
   H2O + (R)-Prunasin ⇌ Mandelonitrile + ALPHA-D-GLUCOSE  (cytosol)
   Genes: noa:BKM31_32915
2. amygdalin beta-glucosidase (rxn15387_c), EC 3.2.1.117
   (R)-Prunasin + ALPHA-D-GLUCOSE ⇌ (R)-Amygdalin + H2O  (cytosol)
   Genes: noa:BKM31_32915

Phenylpropanoid biosynthesis
1. Beta-D-Glucosyl-2-Coumarinate Glucohydrolase (rxn33569_c), EC 3.2.1.21
   beta-D-Glucosyl-2-coumarinate + H2O ⇌ 2-Coumarinate + beta-D-Glucose  (cytosol)
   Genes: noa:BKM31_32915
2. S-Adenosyl-L-Methionine:Caffeoyl-Coa 3-O-Methyltransferase (rxn33703_c), EC 2.1.1.104
   5-Hydroxyferuloyl-CoA + S-Adenosyl-L-methionine ⇌ Sinapoyl-CoA + S-Adenosyl-homocysteine + H+  (cytosol)
   Genes: bbd:Belba_1861

Lipoic acid metabolism
1. ATP:lipoate adenylyltransferase (rxn15699_c), EC 2.7.7.63
   (R)-Lipoic acid + ATP → PPi + Lipoyl-AMP  (cytosol)
   Genes: abae:CL176_01105
2. rxn07585 (rxn07585_c), EC 2.7.7.63
   Lipoyl-AMP + Apoprotein ⇌ Protein N6-(lipoyl)lysine + AMP + 2 H+  (cytosol)
   Genes: abae:CL176_01105

Lysine degradation
1. Butanoyl-CoA:acetoacetate CoA-transferase (rxn00994_c), EC 2.8.3.9
   Acetoacetate + Butyryl-CoA ⇌ Butyrate + Acetoacetyl-CoA  (cytosol)
   Genes: spm:spyM18_0137 or strn:SNAG_1864 or seq:SZO_05210 or sans:DK43_05445

superpathway of cytosolic glycolysis (plants), pyruvate dehydrogenase and TCA cycle
1. 2-Oxoglutarate dehydrogenase complex (rxn17745_c), EC 1.2.1.M9, 1.2.4.2, 1.8.1.4
   NAD + CoA + 2-Oxoglutarate ⇌ NADH + CO2 + Succinyl-CoA  (cytosol)
   Genes: vah:G7081_07465 or vte:BHY08_04490 or slz:B5P37_05650

Streptomycin biosynthesis
1. Hexokinase (rxn34232_c), EC 2.7.1.1, 2.7.1.2
   ATP + D-Glucose ⇌ ADP + H+ + D-glucose-6-phosphate  (cytosol)
   Genes: myl:C3E77_01360 or adc:FOC79_00055 or miu:ABE85_02535 or dug:HH213_05175 or rgu:A4W93_04245
2. Myo-Inositol-1(Or 4)-Monophosphatase (rxn28001_c), EC 3.1.3.25
   Inositol 3-phosphate + H2O → Phosphate + L-Inositol  (cytosol)
   Genes: adc:FOC79_09410

lactose degradation II
1. 3-Ketolactose Hydrolase (rxn38162_c), EC 3.2.1.23
   3-Ketolactose + H2O ⇌ 3-Keto-beta-D-galactose + beta-D-Glucose  (cytosol)
   Genes: sgw:D7D53_05520 or pbk:Back11_57910

Biosynthesis of ansamycins
1. 1-deoxy-1-imino-D-erythrose 4-phosphate synthase (rxn38499_c), EC 2.2.1.1
   Aminofructose 6-phosphate + ribose-5-phosphate ⇌ Iminoerythrose 4-phosphate + Sedoheptulose7-phosphate  (cytosol)
   Genes: abae:CL176_01840 or apv:Apar_0129

Nitrogen metabolism
1. reduced ferredoxin:dinitrogen oxidoreductase (ATP-hydrolysing) (rxn06874_c), EC 1.18.6.1
   N2 + 8 Reducedferredoxin + 16 H2O + 16 ATP ⇌ 8 Oxidizedferredoxin + H2 + 16 ADP + 16 Phosphate + 2 NH3 + 6 H+  (cytosol)
   Genes: alv:Alvin_1881
2. ATP:carbamate phosphotransferase (rxn01016_c), EC 2.7.2.2
   Carbamate + ATP ⇌ ADP + Carbamoylphosphate  (cytosol)
   Genes: haxi:HAALTHF_04080n or sang:SAIN_0556

Citrate cycle (TCA cycle)
1. Complex_II (rxn30643_c), EC 1.3.5.1
   Succinate + Q ⇌ QH2 + Fumarate  (cytosol)
   Genes: lpw:LpgJCM5343_08020 or adc:FOC79_01430 or abae:CL176_00560 or fus:HMPREF0409_01905 or spat:A0O21_06475 or lpx:ASU28_14005
2. Pyruvic Carboxylase (rxn28116_c), EC 6.4.1.1
   ATP + Pyruvate + H2CO3 → ADP + Phosphate + Oxaloacetate + H+  (cytosol)
   Genes: abae:CL176_05870

superpathway of seleno-compound metabolism
1. O3-Acetyl-L-serine acetate-lyase (adding hydrogen sulfide) (rxn35480_c), EC 2.5.1.47
   Selenide + O-Acetyl-L-serine ⇌ Selenocysteine + Acetate  (cytosol)
   Genes: clt:CM240_1282 or aur:HMPREF9243_0779

Arachidonic acid metabolism
1. Glutathione: 15-HPETE oxidoreductase (rxn04841_c), EC 1.11.1.9
   15(S)-HPETE + 2 GSH → 15(S)-HETE + H2O + Oxidized glutathione  (cytosol)
   Genes: sje:AAV35_001035 or coc:Coch_0238
2. Glutathione: 5-HPETE oxidoreductase (rxn04840_c), EC 1.11.1.9
   5(S)-HPETE + 2 GSH → 5-HETE + H2O + Oxidized glutathione  (cytosol)
   Genes: sje:AAV35_001035 or coc:Coch_0238

N-Glycan biosynthesis
1. GDPmannose:dolichyl-phosphate O-beta-D-mannosyltransferase (rxn05918_c), EC 2.4.1.83
   Dolichyl phosphate + H+ + GDP-mannose ⇌ Dolichyl phosphate D-mannose + GDP  (cytosol)
   Genes: nph:NP_4658A or mag:amb1082

molybdenum cofactor biosynthesis
1. Adenylyl-Molybdopterin:Molybdate Molybdate Transferase (Amp-Forming) (rxn16583_c), EC 2.10.1.1
   Molybdate + 5'-O-{[({[(5aR,8R,9aR)-2-amino-4-oxo-6-sulfanyl-7-sulfido-3,5,5a,8,9a,10-hexahydro-4H-pyrano[3,2-g]pteridin-8-yl]methoxy}phosphinato)oxy]phosphinato}adenosine + H+ ⇌ Mo-molybdopterin + H2O + AMP  (cytosol)
   Genes: lxl:KDY119_02433 or aai:AARI_04680 or iva:Isova_2221

Synthesis and degradation of ketone bodies
1. Succinyl-Coa:Acetoacetate Coa-Transferase (rxn00290_c), EC 2.8.3.5
   Acetoacetate + Succinyl-CoA ⇌ Succinate + Acetoacetyl-CoA  (cytosol)
   Genes: bfv:C628_06315
2. Hydroxymethylglutaryl Coa Synthase, Mitochondrial (rxn30395_c), EC 2.3.3.10, 4.1.3.5
   H2O + Acetyl-CoA + Acetoacetyl-CoA → CoA + H+ + HMG-CoA  (cytosol)
   Genes: abae:CL176_08215

enterobacterial common antigen biosynthesis
1. Udp-N-Acetyl-D-Glucosamine:Undecaprenyl-Phosphate N-Acetyl-D-Glucosamine Phosphotransferase (rxn08040_c), EC 2.7.8.33
   UDP-N-acetylglucosamine + Undecaprenylphosphate ⇌ Undecaprenyl diphospho N-acetyl-glucosamine + UMP  (cytosol)
   Genes: abae:CL176_11580

trehalose degradation I (low osmolarity)
1. R06113 (rxn15074_c), EC 3.2.1.122, 3.2.1.93
   H2O + Trehalose 6-phosphate ⇌ beta-D-Glucose + beta-D-Glucose 6-phosphate  (cytosol)
   Genes: adc:FOC79_04155

fatty acid beta-oxidation II (peroxisome)
1. Acyl-Coa Oxidase (rxn35693_c), EC 1.3.3.6
   O2 + Hexanoyl-CoA → (2E)-Hexenoyl-CoA + H2O2  (cytosol)
   Genes: crn:CAR_c21860

Drug metabolism - cytochrome P450
1. 4-Glutathionyl Cyclophosphamide Hydrolase (rxn11808_c), EC 2.5.1.18
   Aldophosphamide + GSH ⇌ 4-Glutathionyl cyclophosphamide + H2O  (cytosol)
   Genes: sjp:SJA_C1-19860

Biosynthesis of type II polyketide backbone
1. R09259 (rxn16119_c)
   3,5,7,9,11,13,15-Heptaoxo-hexadecanoyl-[acp] ⇌ 7,9,12-Octaketide intermediate 1  (cytosol)
   Genes: kphy:AOZ06_32105

Carbon fixation pathways in prokaryotes
1. Propanoyl-Coa:Nadp+ 2-Oxidoreductase, Nucleus (rxn35427_c), EC 1.3.1.-, 1.3.1.84
   NADP + Propionyl-CoA ⇌ Acrylyl-CoA + NADPH + H+  (cytosol)
   Genes: pku:AUO94_01790

Lipopolysaccharide biosynthesis
1. Udp-2,3-Bis(3-Hydroxytetradecanoyl)Glucosamine:2,3-Bis-(3-Hydroxytetradecanoyl)-Alpha-D-Glucosaminyl-1-Phosphate 2,3-Bis(3-Hydroxytetradecanoyl)-Glucosaminyltransferase (rxn03159_c), EC 2.4.1.182
   UDP-2,3-bis(3-hydroxytetradecanoyl)glucosamine + Lipid X ⇌ Lipid A disaccharide + UDP  (cytosol)
   Genes: bacc:BRDCF_p905

base-degraded thiamine salvage
1. 4-amino-5-aminomethyl-2-methylpyrimidine aminohydrolase (rxn16839_c), EC 3.5.99.2
   NH3 + Toxopyrimidine → (4-amino-2-methylpyrimidin-5-yl)methanaminium + H2O + H+  (cytosol)
   Genes: dpm:FNV33_08090

Xylene degradation
1. 4-Methylcatechol:oxygen 2,3-oxidoreductase(decyclizing) (rxn03607_c), EC 1.13.11.2
   4-Methylcatechol + O2 → 2-Hydroxy-5-methyl-cis,cis-muconic semialdehyde + H+  (cytosol)
   Genes: ssk:SSUD12_1639 or pih:UB51_25735
2. 3-Methylcatechol:oxygen 2,3-oxidoreductase(decyclizing) (rxn02861_c), EC 1.13.11.2
   3-Methylcatechol + O2 → 2-Hydroxy-6-oxo-hept-2,4-dienoate + H+  (cytosol)
   Genes: ssk:SSUD12_1639 or pih:UB51_25735

unsaturated, even numbered fatty acid beta-oxidation
1. Atech2 (rxn32636_c), EC 4.2.1.119, 4.2.1.17, 4.2.1.55
   3-Hydroxybutanoyl-CoA ⇌ H2O + Crotonyl-CoA  (cytosol)
   Genes: dex:HWD60_13890

Biosynthesis of vancomycin group antibiotics
1. rxn04482 (rxn04482_c)
   (S)-4-Hydroxymandelate + FMN ⇌ 4-Hydroxybenzoylformate + FMNH2  (cytosol)
   Genes: this:HZT40_14725

Naphthalene degradation
1. Alcohol:Nad+ Oxidoreductase (rxn31891_c), EC 1.1.1.1
   (2-Naphthyl)methanol + NAD ⇌ 2-Naphthaldehyde + NADH + H+  (cytosol)
   Genes: strn:SNAG_0255
2. 1-Hydroxymethylnaphthalene:Nad+ Oxidoreductase (rxn04726_c), EC 1.1.1.1
   1-Naphthalenemethanol + NAD ⇌ 1-Naphthaldehyde + NADH + H+  (cytosol)
   Genes: strn:SNAG_0255

Tyrosine metabolism
1. 3,4-Dihydroxyphenylglycolaldehyde Reductase (rxn38318_c), EC 1.1.1.1
   3,4-Dihydroxymandelaldehyde + NADH + H+ ⇌ 3,4-Dihydroxyphenylethyleneglycol + NAD  (cytosol)
   Genes: strn:SNAG_0255
2. 4-Hydroxyphenylpyruvate:oxygen oxidoreductase (decarboxylating) (rxn00033_c), EC 1.2.3.13
   2 p-hydroxyphenylpyruvate + O2 → 2 4-Hydroxyphenylacetate + 2 CO2  (cytosol)

Phosphonate and phosphinate metabolism
1. acetyl-CoA:demethylphosphinothricin N-acetyltransferase (rxn14043_c), EC 2.3.1.-, 2.3.1.183
   Demethylphosphinothricin + Acetyl-CoA ⇌ N-Adpt + CoA + H+  (cytosol)
   Genes: mmw:Mmwyl1_0493

nitrate reduction I (denitrification)
1. Trans-Rxn0-239.Cp (rxn09004_c)
   Nitrite [extracellular] + Nitrate [extracellular] ⇌ Nitrite [cytosol] + Nitrate [cytosol]

L-lysine degradation XI (mammalian)
1. L-Alpha-Aminoadipate Delta-Semialdehyde:Nad+ Oxidoreductase (rxn17202_c), EC 1.2.1.31
   Allysine + H2O + NAD(P)+ ⇌ 2 H+ + L-2-Aminoadipate + NADH-P-OR-NOP  (cytosol)

iron reduction and absorption
1. RXN-9458.ce (rxn25583_c)
   2 Fe2+ [extracellular] ⇌ 2 Fe2+ [cytosol]

Bisphenol degradation
1. 4-Hydroxyphenylacetate Hydrolase (rxn23405_c), EC 3.1.1.-, 3.1.1.2
   4-Hydroxyphenylacetate + H2O ⇌ Quinol + Acetate  (cytosol)

nitrite-dependent anaerobic methane oxidation
1. R09996 (rxn16842_c)
   2 NO ⇌ O2 + N2  (cytosol)

nitrate reduction V (assimilatory)
1. Nitrite reductase (NAD(P)H) (rxn26394_c), EC 1.7.1.4
   4 H+ + Nitrite + 3 NADH-P-OR-NOP ⇌ 2 H2O + NH3 + 3 NAD(P)+  (cytosol)

Valine, leucine and isoleucine biosynthesis
1. Pyruvate:2-Oxobutanoate Acetaldehydetransferase (Decarboxylating) (rxn08043_c), EC 2.2.1.6
   Pyruvate + H+ + 2-Oxobutyrate ⇌ CO2 + 2-Aceto-2-hydroxybutanoate  (cytosol)

4-aminophenol degradation
1. benzene-1,4-diol synthase (rxn42899_c), EC 3.5.4.-
   H2O + H+ + p-Aminophenol ⇌ NH3 + Quinol  (cytosol)

assimilatory sulfate reduction II
1. SULFITE-REDUCTASE-FERREDOXIN-RXN (rxn27266_c), EC 1.8.7.1
   3 H2O + H2S + 6 Oxidized-ferredoxins ⇌ 6 H+ + Sulfite + 6 Reduced-ferredoxins  (cytosol)

L-methionine biosynthesis IV (archaea)
1. rxn41427_c, EC 2.8.1.m
   3 H+ + H2S + L-Aspartate4-semialdehyde + 2 Reduced-ferredoxins ⇌ H2O + Homocysteine + 2 Oxidized-ferredoxins  (cytosol)

nitrogen fixation II (flavodoxin)
1. Reduced Flavodoxin:Dinitrogen Oxidoreductase (Atp-Hydrolysing) (rxn20288_c), EC 1.19.6.1
   H2O + ATP + 7 H+ + N2 + 6 Reduced-flavodoxins ⇌ ADP + Phosphate + 2 NH3 + 6 Oxidized-flavodoxins  (cytosol)

L-lysine degradation VI
1. L-Lysine:2-Oxoglutarate 6-Aminotransferase (rxn39268_c)
   2-Oxoglutarate + L-Lysine ⇌ L-Glutamate + Allysine  (cytosol)

hydrogen production I
1. bifurcating [FeFe] hydrogenase (rxn22535_c), EC 1.12.1.4
   NAD + 2 H2 + 2 Oxidized-ferredoxins ⇌ NADH + 3 H+ + 2 Reduced-ferredoxins  (cytosol)